Transport, Outer Membrane Porin in Escherichia coli (genome 562.13772) (part 1 of 2)
Subsystem of BiGGr 562_13772, a genome-scale metabolic model of Escherichia coli (genome 562.13772). It holds 268 reactions and 8 genes.
The model file names no subsystems; reactions are grouped by the subsystem or pathway that their identifiers have in BiGG, VMH, KEGG or MetaCyc, so a group may be only a fragment of its pathway.

1. meso-2,6-Diaminoheptanedioate transport via diffusion (extracellular to periplasm) (26DAHtex)
   meso-2,6-diaminopimelic acid dizwitterion [extracellular space] ⇌ meso-2,6-diaminopimelic acid dizwitterion [periplasm]
   Genes: CBFPGKDP_00029 or CBFPGKDP_00731 or CBFPGKDP_01265 or CBFPGKDP_02172

2. 3-hydroxycinnamic acid transport via diffusion (extracellular to periplasm) (HCINNMtex)
   trans-3-coumarate [extracellular space] ⇌ trans-3-coumarate [periplasm]
   Genes: CBFPGKDP_00029 or CBFPGKDP_00731 or CBFPGKDP_01265 or CBFPGKDP_02172

3. 3-(3-hydroxyphenyl)propionate transport via diffusion (extracellular to periplasm) (HPPPNtex)
   3-(3-hydroxyphenyl)propanoate [extracellular space] ⇌ 3-(3-hydroxyphenyl)propanoate [periplasm]
   Genes: CBFPGKDP_00731 or CBFPGKDP_01265 or CBFPGKDP_02172 or CBFPGKDP_00029

4. Acetate transport via diffusion (extracellular to periplasm) (ACtex)
   acetate [extracellular space] ⇌ acetate [periplasm]
   Genes: CBFPGKDP_00029 or CBFPGKDP_00731 or CBFPGKDP_01265 or CBFPGKDP_02172

5. acetaldehyde transport via diffusion (extracellular to periplasm) (ACALDtex)
   acetaldehyde [extracellular space] ⇌ acetaldehyde [periplasm]
   Genes: CBFPGKDP_00029 or CBFPGKDP_00731 or CBFPGKDP_01265 or CBFPGKDP_02172

6. N-acetyl-D-mannosamine transport via diffusion (extracellular to periplasm) (ACMANAtex)
   N-acetyl-D-mannosamine [extracellular space] ⇌ N-acetyl-D-mannosamine [periplasm]
   Genes: CBFPGKDP_02172 or CBFPGKDP_00029 or CBFPGKDP_00731 or CBFPGKDP_01265

7. L-glutamate transport via diffusion (extracellular to periplasm) (GLUtex)
   L-glutamate(1-) [extracellular space] ⇌ L-glutamate(1-) [periplasm]
   Genes: CBFPGKDP_00029 or CBFPGKDP_00731 or CBFPGKDP_01265 or CBFPGKDP_02172

8. Glycine transport via diffusion (extracellular to periplasm) (GLYtex)
   glycine [extracellular space] ⇌ glycine [periplasm]
   Genes: CBFPGKDP_00029 or CBFPGKDP_00731 or CBFPGKDP_01265 or CBFPGKDP_02172

9. Glyceraldehyde transport via diffusion (extracellular to periplasm) (GLYALDtex)
   D-glyceraldehyde [extracellular space] ⇌ D-glyceraldehyde [periplasm]
   Genes: CBFPGKDP_00029 or CBFPGKDP_00731 or CBFPGKDP_01265 or CBFPGKDP_02172

10. Glycine betaine transport via diffusion (extracellular to periplasm) (GLYBtex)
   glycine betaine [extracellular space] ⇌ glycine betaine [periplasm]
   Genes: CBFPGKDP_00029 or CBFPGKDP_00731 or CBFPGKDP_01265 or CBFPGKDP_02172

11. glycerol transport via diffusion (extracellular to periplasm) (GLYCtex)
   glycerol [extracellular space] ⇌ glycerol [periplasm]
   Genes: CBFPGKDP_00029 or CBFPGKDP_00731 or CBFPGKDP_01265 or CBFPGKDP_02172

12. Glycerol-3-phosphate transport via diffusion (extracellular to periplasm) (GLYC3Ptex)
   sn-glycerol 3-phosphate(2-) [extracellular space] ⇌ sn-glycerol 3-phosphate(2-) [periplasm]
   Genes: CBFPGKDP_00029 or CBFPGKDP_00731 or CBFPGKDP_01265 or CBFPGKDP_02172

13. glycolate transport via diffusion (extracellular to periplasm) (GLYCLTtex)
   glycolate [extracellular space] ⇌ glycolate [periplasm]
   Genes: CBFPGKDP_00029 or CBFPGKDP_00731 or CBFPGKDP_01265 or CBFPGKDP_02172

14. GTP transport via diffusion (extracellular to periplasm) (GTPtex)
   GTP(4-) [extracellular space] ⇌ GTP(4-) [periplasm]
   Genes: CBFPGKDP_01265 or CBFPGKDP_02172 or CBFPGKDP_00029 or CBFPGKDP_00731

15. proton transport via diffusion (extracellular to periplasm) (Htex)
   hydron [extracellular space] ⇌ hydron [periplasm]
   Genes: CBFPGKDP_00029 or CBFPGKDP_00731 or CBFPGKDP_01265 or CBFPGKDP_02172

16. hydrogen transport via diffusion (extracellular to periplasm) (H2tex)
   dihydrogen [extracellular space] ⇌ dihydrogen [periplasm]
   Genes: CBFPGKDP_00029 or CBFPGKDP_00731 or CBFPGKDP_01265 or CBFPGKDP_02172

17. H2O transport via diffusion (extracellular to periplasm) (H2Otex)
   H2O [extracellular space] ⇌ H2O [periplasm]
   Genes: CBFPGKDP_01236 or CBFPGKDP_00759 or CBFPGKDP_02172 or CBFPGKDP_00029 or CBFPGKDP_01265 or CBFPGKDP_00731

18. 1,5-Diaminopentane transport via diffusion (extracellular to periplasm) (DAPtex)
   cadaverine(2+) [extracellular space] ⇌ cadaverine(2+) [periplasm]
   Genes: CBFPGKDP_00029 or CBFPGKDP_00731 or CBFPGKDP_01265 or CBFPGKDP_02172

19. (S)-Propane-1,2-diol transport via diffusion (extracellular to periplasm) (12PPDStex)
   (S)-propane-1,2-diol [extracellular space] ⇌ (S)-propane-1,2-diol [periplasm]
   Genes: CBFPGKDP_00029 or CBFPGKDP_00731 or CBFPGKDP_01265 or CBFPGKDP_02172

20. 2-dehydro-3-deoxy-D-gluconate transport via diffusion (extracellular to periplasm) (DDGLCNtex)
   2-dehydro-3-deoxy-D-gluconate [extracellular space] ⇌ 2-dehydro-3-deoxy-D-gluconate [periplasm]
   Genes: CBFPGKDP_00029 or CBFPGKDP_00731 or CBFPGKDP_01265 or CBFPGKDP_02172

21. D-galacturonate transport via diffusion (extracellular to periplasm) (GALURtex)
   aldehydo-D-galacturonate [extracellular space] ⇌ aldehydo-D-galacturonate [periplasm]
   Genes: CBFPGKDP_00029 or CBFPGKDP_00731 or CBFPGKDP_01265 or CBFPGKDP_02172

22. D-galactose transport via diffusion (extracellular to periplasm) (GALtex)
   alpha-D-galactose [extracellular space] ⇌ alpha-D-galactose [periplasm]
   Genes: CBFPGKDP_00029 or CBFPGKDP_00731 or CBFPGKDP_01265 or CBFPGKDP_02172

23. D-galactarte transport via diffusion (extracellular to periplasm) (GALCTtex)
   galactarate(2-) [extracellular space] ⇌ galactarate(2-) [periplasm]
   Genes: CBFPGKDP_00029 or CBFPGKDP_00731 or CBFPGKDP_01265 or CBFPGKDP_02172

24. D-galactonate transport via diffusion (extracellular to periplasm) (GALCTNtex)
   D-galactonate [extracellular space] ⇌ D-galactonate [periplasm]
   Genes: CBFPGKDP_00029 or CBFPGKDP_00731 or CBFPGKDP_01265 or CBFPGKDP_02172

25. Galactitol transport via diffusion (extracellular to periplasm) (GALTtex)
   galactitol [extracellular space] ⇌ galactitol [periplasm]
   Genes: CBFPGKDP_00029 or CBFPGKDP_00731 or CBFPGKDP_01265 or CBFPGKDP_02172

26. D-glucosamine transport via diffusion (extracellular to periplasm) (GAMtex)
   2-ammonio-2-deoxy-D-glucopyranose [extracellular space] ⇌ 2-ammonio-2-deoxy-D-glucopyranose [periplasm]
   Genes: CBFPGKDP_00029 or CBFPGKDP_00731 or CBFPGKDP_01265 or CBFPGKDP_02172

27. gamma-butyrobetaine transport via diffusion (extracellular to periplasm) (GBBTNtex)
   4-(trimethylammonio)butanoate [extracellular space] ⇌ 4-(trimethylammonio)butanoate [periplasm]
   Genes: CBFPGKDP_00029 or CBFPGKDP_00731 or CBFPGKDP_01265 or CBFPGKDP_02172

28. Indole transport via diffusion (extracellular to periplasm) (INDOLEtex)
   3H-indole [extracellular space] ⇌ 3H-indole [periplasm]
   Genes: CBFPGKDP_00029 or CBFPGKDP_00731 or CBFPGKDP_01265 or CBFPGKDP_02172

29. L-lactate transport via diffusion (extracellular to periplasm) (L_LACtex)
   (S)-lactate [extracellular space] ⇌ (S)-lactate [periplasm]
   Genes: CBFPGKDP_00731 or CBFPGKDP_01265 or CBFPGKDP_02172 or CBFPGKDP_00029

30. L-histidine transport via diffusion (extracellular to periplasm) (HIStex)
   L-histidine zwitterion [extracellular space] ⇌ L-histidine zwitterion [periplasm]
   Genes: CBFPGKDP_00029 or CBFPGKDP_00731 or CBFPGKDP_01265 or CBFPGKDP_02172

31. Hexanoate transport via diffusion (extracellular to periplasm) (HXAtex)
   hexanoate [extracellular space] ⇌ hexanoate [periplasm]
   Genes: CBFPGKDP_00029 or CBFPGKDP_00731 or CBFPGKDP_01265 or CBFPGKDP_02172

32. Hypoxanthine transport via diffusion (extracellular to periplasm) (HYXNtex)
   hypoxanthine [extracellular space] ⇌ hypoxanthine [periplasm]
   Genes: CBFPGKDP_02172 or CBFPGKDP_00029 or CBFPGKDP_00731 or CBFPGKDP_01265

33. L-idonate transport via diffusion (extracellular to periplasm) (IDONtex)
   L-idonate [extracellular space] ⇌ L-idonate [periplasm]
   Genes: CBFPGKDP_00029 or CBFPGKDP_00731 or CBFPGKDP_01265 or CBFPGKDP_02172

34. L-isoleucine transport via diffusion (extracellular to periplasm) (ILEtex)
   L-isoleucine zwitterion [extracellular space] ⇌ L-isoleucine zwitterion [periplasm]
   Genes: CBFPGKDP_00029 or CBFPGKDP_00731 or CBFPGKDP_01265 or CBFPGKDP_02172

35. inositol transport via diffusion (extracellular to periplasm) (INSTtex)
   myo-inositol [extracellular space] ⇌ myo-inositol [periplasm]
   Genes: CBFPGKDP_00029 or CBFPGKDP_00731 or CBFPGKDP_01265 or CBFPGKDP_02172

36. potassium transport via diffusion (extracellular to periplasm) (Ktex)
   potassium(1+) [extracellular space] ⇌ potassium(1+) [periplasm]
   Genes: CBFPGKDP_00029 or CBFPGKDP_00731 or CBFPGKDP_01265 or CBFPGKDP_02172

37. D-glucarate transport via diffusion (extracellular to periplasm) (GLCRtex)
   D-glucarate(2-) [extracellular space] ⇌ D-glucarate(2-) [periplasm]
   Genes: CBFPGKDP_00029 or CBFPGKDP_00731 or CBFPGKDP_01265 or CBFPGKDP_02172

38. D-gluconate transport via diffusion (extracellular to periplasm) (GLCNtex)
   D-gluconate [extracellular space] ⇌ D-gluconate [periplasm]
   Genes: CBFPGKDP_00029 or CBFPGKDP_00731 or CBFPGKDP_01265 or CBFPGKDP_02172

39. D-glucuronat transport via diffusion (extracellular to periplasm) (GLCURtex)
   D-glucopyranuronate [extracellular space] ⇌ D-glucopyranuronate [periplasm]
   Genes: CBFPGKDP_00029 or CBFPGKDP_00731 or CBFPGKDP_01265 or CBFPGKDP_02172

40. L-glutamine transport via diffusion (extracellular to periplasm) (GLNtex)
   L-glutamine [extracellular space] ⇌ L-glutamine [periplasm]
   Genes: CBFPGKDP_00731 or CBFPGKDP_01265 or CBFPGKDP_02172 or CBFPGKDP_00029

41. oxygen transport via diffusion (extracellular to periplasm) (O2tex)
   dioxygen [extracellular space] ⇌ dioxygen [periplasm]
   Genes: CBFPGKDP_00029 or CBFPGKDP_00731 or CBFPGKDP_01265 or CBFPGKDP_02172

42. Octanoate transport via diffusion (extracellular to periplasm) (OCTAtex)
   octanoate [extracellular space] ⇌ octanoate [periplasm]
   Genes: CBFPGKDP_00029 or CBFPGKDP_00731 or CBFPGKDP_01265 or CBFPGKDP_02172

43. D-lactate transport via diffusion (extracellular to periplasm) (D_LACtex)
   (R)-lactate [extracellular space] ⇌ (R)-lactate [periplasm]
   Genes: CBFPGKDP_00029 or CBFPGKDP_00731 or CBFPGKDP_01265 or CBFPGKDP_02172

44. ornithine transport via diffusion (extracellular to periplasm) (ORNtex)
   L-ornithinium(1+) [extracellular space] ⇌ L-ornithinium(1+) [periplasm]
   Genes: CBFPGKDP_00029 or CBFPGKDP_00731 or CBFPGKDP_01265 or CBFPGKDP_02172

45. fructoselysine transporter via diffusion (extracellular) (FRULYStex)
   fructosyllysine(1+) [extracellular space] ⇌ fructosyllysine(1+) [periplasm]
   Genes: CBFPGKDP_00029 or CBFPGKDP_00731 or CBFPGKDP_01265 or CBFPGKDP_02172

46. glucose transport via diffusion (extracellular to periplasm) (GLCtex)
   D-glucopyranose [extracellular space] → D-glucopyranose [periplasm]
   Genes: CBFPGKDP_04261

47. L-aspartate transport via diffusion (extracellular to periplasm) (ASPtex)
   L-aspartate(1-) [extracellular space] ⇌ L-aspartate(1-) [periplasm]
   Genes: CBFPGKDP_00029 or CBFPGKDP_00731 or CBFPGKDP_01265 or CBFPGKDP_02172

48. L-phenylalanine transport via diffusion (extracellular to periplasm) (PHEtex)
   L-phenylalanine zwitterion [extracellular space] ⇌ L-phenylalanine zwitterion [periplasm]
   Genes: CBFPGKDP_00029 or CBFPGKDP_00731 or CBFPGKDP_01265 or CBFPGKDP_02172

49. phosphate transport via diffusion (extracellular to periplasm) (PItex)
   phosphate [extracellular space] ⇌ phosphate [periplasm]
   Genes: CBFPGKDP_00029 or CBFPGKDP_00731 or CBFPGKDP_01265 or CBFPGKDP_02172

50. L-rhamnose transport via diffusion (extracellular to periplasm) (RMNtex)
   L-rhamnopyranose [extracellular space] ⇌ L-rhamnopyranose [periplasm]
   Genes: CBFPGKDP_00029 or CBFPGKDP_02172 or CBFPGKDP_00731 or CBFPGKDP_01265

51. Lactose transport via diffusion (extracellular to periplasm) (LCTStex)
   lactose [extracellular space] ⇌ lactose [periplasm]
   Genes: CBFPGKDP_00029 or CBFPGKDP_00731 or CBFPGKDP_01265 or CBFPGKDP_02172

52. L-leucine transport via diffusion (extracellular to periplasm) (LEUtex)
   L-leucine zwitterion [extracellular space] ⇌ L-leucine zwitterion [periplasm]
   Genes: CBFPGKDP_00029 or CBFPGKDP_00731 or CBFPGKDP_01265 or CBFPGKDP_02172

53. L-lysine transport via diffusion (extracellular to periplasm) (LYStex)
   L-lysinium(1+) [extracellular space] ⇌ L-lysinium(1+) [periplasm]
   Genes: CBFPGKDP_00029 or CBFPGKDP_00731 or CBFPGKDP_01265 or CBFPGKDP_02172

54. L-Lyxose transport via diffusion (extracellular to periplasm) (LYXtex)
   L-lyxopyranose [extracellular space] ⇌ L-lyxopyranose [periplasm]
   Genes: CBFPGKDP_00029 or CBFPGKDP_00731 or CBFPGKDP_01265 or CBFPGKDP_02172

55. D-mannose transport via diffusion (extracellular to periplasm) (MANtex)
   D-mannopyranose [extracellular space] ⇌ D-mannopyranose [periplasm]
   Genes: CBFPGKDP_00029 or CBFPGKDP_00731 or CBFPGKDP_01265 or CBFPGKDP_02172

56. Mannose 6-phosphate transport via diffusion (extracellular to periplasm) (MAN6Ptex)
   alpha-D-mannose 6-phosphate(2-) [extracellular space] ⇌ alpha-D-mannose 6-phosphate(2-) [periplasm]
   Genes: CBFPGKDP_02172 or CBFPGKDP_00029 or CBFPGKDP_00731 or CBFPGKDP_01265

57. melibiose transport via diffusion (extracellular to periplasm) (MELIBtex)
   melibiose [extracellular space] ⇌ melibiose [periplasm]
   Genes: CBFPGKDP_00029 or CBFPGKDP_00731 or CBFPGKDP_01265 or CBFPGKDP_02172

58. Dimethyl sulfoxide transport via diffusion (extracellular to periplasm) (DMSOtex)
   dimethyl sulfoxide [extracellular space] ⇌ dimethyl sulfoxide [periplasm]
   Genes: CBFPGKDP_00029 or CBFPGKDP_00731 or CBFPGKDP_01265 or CBFPGKDP_02172

59. D-fructose transport via diffusion (extracellular to periplasm) (FRUtex)
   beta-D-fructofuranose [extracellular space] ⇌ beta-D-fructofuranose [periplasm]
   Genes: CBFPGKDP_00029 or CBFPGKDP_00731 or CBFPGKDP_01265 or CBFPGKDP_02172

60. L-fucose transport via diffusion (extracellular to periplasm) (FUCtex)
   alpha-L-fucose [extracellular space] ⇌ alpha-L-fucose [periplasm]
   Genes: CBFPGKDP_00029 or CBFPGKDP_00731 or CBFPGKDP_01265 or CBFPGKDP_02172

61. Fumarate transport via diffusion (extracellular to periplasm) (FUMtex)
   fumarate(2-) [extracellular space] ⇌ fumarate(2-) [periplasm]
   Genes: CBFPGKDP_00029 or CBFPGKDP_00731 or CBFPGKDP_01265 or CBFPGKDP_02172

62. iron (II) transport via diffusion (extracellular to periplasm) (FE2tex)
   iron(2+) [extracellular space] ⇌ iron(2+) [periplasm]
   Genes: CBFPGKDP_01265 or CBFPGKDP_02172 or CBFPGKDP_00029 or CBFPGKDP_00731

63. NMN transport via diffusion (extracellular to periplasm) (NMNtex)
   NMN(-) [extracellular space] ⇌ NMN(-) [periplasm]
   Genes: CBFPGKDP_00029 or CBFPGKDP_00731 or CBFPGKDP_01265 or CBFPGKDP_02172

64. nitrite transport via diffusion (extracellular to periplasm) (NO2tex)
   nitrite [extracellular space] ⇌ nitrite [periplasm]
   Genes: CBFPGKDP_00029 or CBFPGKDP_00731 or CBFPGKDP_01265 or CBFPGKDP_02172

65. 23cAMP transport via diffusion (extracellular to periplasm) (23CAMPtex)
   2',3'-cyclic AMP(1-) [extracellular space] ⇌ 2',3'-cyclic AMP(1-) [periplasm]
   Genes: CBFPGKDP_00029 or CBFPGKDP_00731 or CBFPGKDP_01265 or CBFPGKDP_02172

66. 23cCMP transport via diffusion (extracellular to periplasm) (23CCMPtex)
   2',3'-cyclic CMP(1-) [extracellular space] ⇌ 2',3'-cyclic CMP(1-) [periplasm]
   Genes: CBFPGKDP_00029 or CBFPGKDP_00731 or CBFPGKDP_01265 or CBFPGKDP_02172

67. 23cUMP transport via diffusion (extracellular to periplasm) (23CUMPtex)
   2',3'-cyclic UMP(1-) [extracellular space] ⇌ 2',3'-cyclic UMP(1-) [periplasm]
   Genes: CBFPGKDP_00029 or CBFPGKDP_00731 or CBFPGKDP_01265 or CBFPGKDP_02172

68. 23cGMP transport via diffusion (extracellular to periplasm) (23CGMPtex)
   2',3'-cyclic GMP(1-) [extracellular space] ⇌ 2',3'-cyclic GMP(1-) [periplasm]
   Genes: CBFPGKDP_00029 or CBFPGKDP_00731 or CBFPGKDP_01265 or CBFPGKDP_02172

69. 3AMP transport via diffusion (extracellular to periplasm) (3AMPtex)
   3'-AMP(2-) [extracellular space] ⇌ 3'-AMP(2-) [periplasm]
   Genes: CBFPGKDP_00029 or CBFPGKDP_00731 or CBFPGKDP_01265 or CBFPGKDP_02172

70. 3CMP transport via diffusion (extracellular to periplasm) (3CMPtex)
   3'-CMP(2-) [extracellular space] ⇌ 3'-CMP(2-) [periplasm]
   Genes: CBFPGKDP_00029 or CBFPGKDP_00731 or CBFPGKDP_01265 or CBFPGKDP_02172

71. GDP transport via diffusion (extracellular to periplasm) (GDPtex)
   GDP(3-) [extracellular space] ⇌ GDP(3-) [periplasm]
   Genes: CBFPGKDP_00731 or CBFPGKDP_01265 or CBFPGKDP_02172 or CBFPGKDP_00029

72. Trimethylamine transport via diffusion (extracellular to periplasm) (TMAtex)
   trimethylammonium [extracellular space] ⇌ trimethylammonium [periplasm]
   Genes: CBFPGKDP_00029 or CBFPGKDP_00731 or CBFPGKDP_01265 or CBFPGKDP_02172

73. Trimethylamine N-oxide transport via diffusion (extracellular to periplasm) (TMAOtex)
   trimethylamine N-oxide [extracellular space] ⇌ trimethylamine N-oxide [periplasm]
   Genes: CBFPGKDP_00029 or CBFPGKDP_00731 or CBFPGKDP_01265 or CBFPGKDP_02172

74. trehalose transport via diffusion (extracellular to periplasm) (TREtex)
   alpha,alpha-trehalose [extracellular space] ⇌ alpha,alpha-trehalose [periplasm]
   Genes: CBFPGKDP_00029 or CBFPGKDP_00731 or CBFPGKDP_01265 or CBFPGKDP_02172

75. L-tryptophan transport via diffusion (extracellular to periplasm) (TRPtex)
   L-tryptophan zwitterion [extracellular space] ⇌ L-tryptophan zwitterion [periplasm]
   Genes: CBFPGKDP_00029 or CBFPGKDP_00731 or CBFPGKDP_01265 or CBFPGKDP_02172

76. Pantothenate transport via diffusion (extracellular to periplasm) (PNTOtex)
   (R)-pantothenate [extracellular space] ⇌ (R)-pantothenate [periplasm]
   Genes: CBFPGKDP_00029 or CBFPGKDP_00731 or CBFPGKDP_01265 or CBFPGKDP_02172

77. L-tyrosine transport via diffusion (extracellular to periplasm) (TYRtex)
   L-tyrosine [extracellular space] ⇌ L-tyrosine [periplasm]
   Genes: CBFPGKDP_00029 or CBFPGKDP_00731 or CBFPGKDP_01265 or CBFPGKDP_02172

78. uracil transport via diffusion (extracellular to periplasm) (URAtex)
   uracil [extracellular space] ⇌ uracil [periplasm]
   Genes: CBFPGKDP_00029 or CBFPGKDP_00731 or CBFPGKDP_01265 or CBFPGKDP_02172

79. Urea transport via diffusion (extracellular to periplasm) (UREAtex)
   carbamimidic acid [extracellular space] ⇌ carbamimidic acid [periplasm]
   Genes: CBFPGKDP_00029 or CBFPGKDP_00731 or CBFPGKDP_01265 or CBFPGKDP_02172

80. ethanesulfonate transport via diffusion (extracellular to periplasm) (ETHSO3tex)
   ethanesulfonate [extracellular space] ⇌ ethanesulfonate [periplasm]
   Genes: CBFPGKDP_00029 or CBFPGKDP_00731 or CBFPGKDP_01265 or CBFPGKDP_02172

81. butanesulfonate transport via diffusion (extracellular to periplasm) (BUTSO3tex)
   butane-1-sulfonate [extracellular space] ⇌ butane-1-sulfonate [periplasm]
   Genes: CBFPGKDP_00029 or CBFPGKDP_00731 or CBFPGKDP_01265 or CBFPGKDP_02172

82. lipoate transport via diffusion (extracellular to periplasm) (LIPOtex)
   (R)-lipoic acid [extracellular space] ⇌ (R)-lipoic acid [periplasm]
   Genes: CBFPGKDP_01265 or CBFPGKDP_02172 or CBFPGKDP_00731 or CBFPGKDP_00029

83. L-valine transport via diffusion (extracellular to periplasm) (VALtex)
   L-valine zwitterion [extracellular space] ⇌ L-valine zwitterion [periplasm]
   Genes: CBFPGKDP_00029 or CBFPGKDP_00731 or CBFPGKDP_01265 or CBFPGKDP_02172

84. xanthine transport via diffusion (extracellular to periplasm) (XANtex)
   7H-xanthine [extracellular space] ⇌ 7H-xanthine [periplasm]
   Genes: CBFPGKDP_00029 or CBFPGKDP_00731 or CBFPGKDP_01265 or CBFPGKDP_02172

85. D-xylose transport via diffusion (extracellular to periplasm) (XYLtex)
   D-xylopyranose [extracellular space] ⇌ D-xylopyranose [periplasm]
   Genes: CBFPGKDP_00029 or CBFPGKDP_00731 or CBFPGKDP_01265 or CBFPGKDP_02172

86. 3-phenylpropionate transport via diffusion (extracellular to periplasm) (PPPNtex)
   3-phenylpropionate [extracellular space] ⇌ 3-phenylpropionate [periplasm]
   Genes: CBFPGKDP_00029 or CBFPGKDP_00731 or CBFPGKDP_01265 or CBFPGKDP_02172

87. 4-aminobutyrate transport via diffusion (extracellular to periplasm) (ABUTtex)
   gamma-aminobutyric acid [extracellular space] ⇌ gamma-aminobutyric acid [periplasm]
   Genes: CBFPGKDP_00029 or CBFPGKDP_00731 or CBFPGKDP_01265 or CBFPGKDP_02172

88. Phosphonate transport via diffusion (extracellular to periplasm) (PPTtex)
   hydrogenphosphite [extracellular space] ⇌ hydrogenphosphite [periplasm]
   Genes: CBFPGKDP_00029 or CBFPGKDP_00731 or CBFPGKDP_01265 or CBFPGKDP_02172

89. beta D-galactose transport via diffusion (extracellular to periplasm) (GALBDtex)
   beta-D-galactose [extracellular space] ⇌ beta-D-galactose [periplasm]
   Genes: CBFPGKDP_02172 or CBFPGKDP_00029 or CBFPGKDP_00731 or CBFPGKDP_01265

90. putrescine transport via diffusion (extracellular to periplasm) (PTRCtex)
   1,4-butanediammonium [extracellular space] ⇌ 1,4-butanediammonium [periplasm]
   Genes: CBFPGKDP_00029 or CBFPGKDP_00731 or CBFPGKDP_01265 or CBFPGKDP_02172

91. pyruvate transport via diffusion (extracellular to periplasm) (PYRtex)
   pyruvate [extracellular space] ⇌ pyruvate [periplasm]
   Genes: CBFPGKDP_00029 or CBFPGKDP_00731 or CBFPGKDP_01265 or CBFPGKDP_02172

92. sulfoaceate transport via diffusion (extracellular to periplasm) (SULFACtex)
   sulfonatoacetate [extracellular space] ⇌ sulfonatoacetate [periplasm]
   Genes: CBFPGKDP_01265 or CBFPGKDP_02172 or CBFPGKDP_00029 or CBFPGKDP_00731

93. D-serine transport via diffusion (extracellular to periplasm) (DSERtex)
   D-serine [extracellular space] ⇌ D-serine [periplasm]
   Genes: CBFPGKDP_00029 or CBFPGKDP_00731 or CBFPGKDP_01265 or CBFPGKDP_02172

94. L-serine transport via diffusion (extracellular to periplasm) (SERtex)
   L-serine [extracellular space] ⇌ L-serine [periplasm]
   Genes: CBFPGKDP_00029 or CBFPGKDP_00731 or CBFPGKDP_01265 or CBFPGKDP_02172

95. nitric oxide transport via diffusion (extracellular to periplasm) (NOtex)
   nitric oxide [extracellular space] ⇌ nitric oxide [periplasm]
   Genes: CBFPGKDP_00029 or CBFPGKDP_00731 or CBFPGKDP_01265 or CBFPGKDP_02172

96. nitrious oxide transport via diffusion (extracellular to periplasm) (N2Otex)
   dinitrogen oxide [extracellular space] ⇌ dinitrogen oxide [periplasm]
   Genes: CBFPGKDP_00029 or CBFPGKDP_00731 or CBFPGKDP_01265 or CBFPGKDP_02172

97. phenethylamine transport via diffusion (extracellular to periplasm) (PEAMNtex)
   2-phenylethanaminium [extracellular space] ⇌ 2-phenylethanaminium [periplasm]
   Genes: CBFPGKDP_00029 or CBFPGKDP_00731 or CBFPGKDP_01265 or CBFPGKDP_02172

98. phenethylacetaldehyde transport via diffusion (extracellular to periplasm) (PACALDtex)
   phenylacetaldehyde [extracellular space] ⇌ phenylacetaldehyde [periplasm]
   Genes: CBFPGKDP_00029 or CBFPGKDP_00731 or CBFPGKDP_01265 or CBFPGKDP_02172

99. N-acetyl-D-galactosamine 1-phosphate transport via diffusion (extracellular to periplasm) (ACGAL1Ptex)
   N-acetyl-alpha-D-galactosamine 1-phosphate(2-) [extracellular space] ⇌ N-acetyl-alpha-D-galactosamine 1-phosphate(2-) [periplasm]
   Genes: CBFPGKDP_00029 or CBFPGKDP_00731 or CBFPGKDP_01265 or CBFPGKDP_02172

100. N-acetyl-D-galactosamine transport via diffusion (extracellular to periplasm) (ACGALtex)
   N-acetyl-alpha-D-galactosamine [extracellular space] ⇌ N-acetyl-alpha-D-galactosamine [periplasm]
   Genes: CBFPGKDP_00029 or CBFPGKDP_00731 or CBFPGKDP_01265 or CBFPGKDP_02172

101. D-glucuronate 1-phosphate transport via diffusion (extracellular to periplasm) (GLCUR1Ptex)
   1-phosphonato-alpha-D-glucuronate(3-) [extracellular space] ⇌ 1-phosphonato-alpha-D-glucuronate(3-) [periplasm]
   Genes: CBFPGKDP_00029 or CBFPGKDP_00731 or CBFPGKDP_01265 or CBFPGKDP_02172

102. UDP-D-glucuronate transport via diffusion (extracellular to periplasm) (UDPGLCURtex)
   UDP-alpha-D-glucuronate(3-) [extracellular space] ⇌ UDP-alpha-D-glucuronate(3-) [periplasm]
   Genes: CBFPGKDP_00029 or CBFPGKDP_00731 or CBFPGKDP_01265 or CBFPGKDP_02172

103. isethionate transport via diffusion (extracellular to periplasm) (ISETACtex)
   isethionate [extracellular space] ⇌ isethionate [periplasm]
   Genes: CBFPGKDP_00029 or CBFPGKDP_00731 or CBFPGKDP_01265 or CBFPGKDP_02172

104. UDPglucose transport via diffusion (extracellular to periplasm) (UDPGtex)
   UDP-alpha-D-glucose(2-) [extracellular space] ⇌ UDP-alpha-D-glucose(2-) [periplasm]
   Genes: CBFPGKDP_00029 or CBFPGKDP_00731 or CBFPGKDP_01265 or CBFPGKDP_02172

105. UDPgalactose transport via diffusion (extracellular to periplasm) (UDPGALtex)
   UDP-alpha-D-galactose(2-) [extracellular space] ⇌ UDP-alpha-D-galactose(2-) [periplasm]
   Genes: CBFPGKDP_00731 or CBFPGKDP_01265 or CBFPGKDP_02172 or CBFPGKDP_00029

106. N-acetyl-D-glucosamine 1-phosphate transport via diffusion (extracellular to periplasm) (ACGAM1Ptex)
   N-acetyl-alpha-D-glucosamine 1-phosphate(2-) [extracellular space] ⇌ N-acetyl-alpha-D-glucosamine 1-phosphate(2-) [periplasm]
   Genes: CBFPGKDP_00029 or CBFPGKDP_00731 or CBFPGKDP_01265 or CBFPGKDP_02172

107. UDP-N-acetyl-D-glucosamine transport via diffusion (extracellular to periplasm) (UACGAMtex)
   UDP-N-acetyl-alpha-D-glucosamine(2-) [extracellular space] ⇌ UDP-N-acetyl-alpha-D-glucosamine(2-) [periplasm]
   Genes: CBFPGKDP_00029 or CBFPGKDP_00731 or CBFPGKDP_01265 or CBFPGKDP_02172

108. UDP-N-acetyl-D-galactosamine transport via diffusion (extracellular to periplasm) (UDPACGALtex)
   UDP-N-acetyl-alpha-D-galactosamine(2-) [extracellular space] ⇌ UDP-N-acetyl-alpha-D-galactosamine(2-) [periplasm]
   Genes: CBFPGKDP_00029 or CBFPGKDP_00731 or CBFPGKDP_01265 or CBFPGKDP_02172

109. Cyanide transport via diffusion (extracellular to periplasm) (CYANtex)
   hydrogen cyanide [extracellular space] ⇌ hydrogen cyanide [periplasm]
   Genes: CBFPGKDP_00029 or CBFPGKDP_00731 or CBFPGKDP_01265 or CBFPGKDP_02172

110. sulfite transport via diffusion (extracellular to periplasm) (SO3tex)
   sulfite [extracellular space] ⇌ sulfite [periplasm]
   Genes: CBFPGKDP_00029 or CBFPGKDP_00731 or CBFPGKDP_01265 or CBFPGKDP_02172

111. Thiocyanate transport via diffusion (extracellular to periplasm) (TCYNTtex)
   thiocyanate [extracellular space] ⇌ thiocyanate [periplasm]
   Genes: CBFPGKDP_00029 or CBFPGKDP_00731 or CBFPGKDP_01265 or CBFPGKDP_02172

112. L-methionine S-oxide diffusion (extracellular) (METSOX1tex)
   L-methionine (S)-S-oxide [extracellular space] ⇌ L-methionine (S)-S-oxide [periplasm]
   Genes: CBFPGKDP_00029 or CBFPGKDP_00731 or CBFPGKDP_01265 or CBFPGKDP_02172

113. L-methionine R-oxide diffusion (extracellular) (METSOX2tex)
   L-methionine (R)-S-oxide [extracellular space] ⇌ L-methionine (R)-S-oxide [periplasm]
   Genes: CBFPGKDP_00029 or CBFPGKDP_00731 or CBFPGKDP_01265 or CBFPGKDP_02172

114. 3UMP transport via diffusion (extracellular to periplasm) (3UMPtex)
   3'-UMP(2-) [extracellular space] ⇌ 3'-UMP(2-) [periplasm]
   Genes: CBFPGKDP_00029 or CBFPGKDP_00731 or CBFPGKDP_01265 or CBFPGKDP_02172

115. methanesulfonate transport via diffusion (extracellular to periplasm) (MSO3tex)
   methanesulfonate [extracellular space] ⇌ methanesulfonate [periplasm]
   Genes: CBFPGKDP_00029 or CBFPGKDP_00731 or CBFPGKDP_01265 or CBFPGKDP_02172

116. 3GMP transport via diffusion (extracellular to periplasm) (3GMPtex)
   guanosine 3'-monophosphate(2-) [extracellular space] ⇌ guanosine 3'-monophosphate(2-) [periplasm]
   Genes: CBFPGKDP_00029 or CBFPGKDP_00731 or CBFPGKDP_01265 or CBFPGKDP_02172

117. sulfate transport via diffusion (extracellular to periplasm) (SO4tex)
   sulfate [extracellular space] ⇌ sulfate [periplasm]
   Genes: CBFPGKDP_00029 or CBFPGKDP_00731 or CBFPGKDP_01265 or CBFPGKDP_02172

118. dopamine transport via diffusion (extracellular to periplasm) (DOPAtex)
   dopaminium(1+) [extracellular space] ⇌ dopaminium(1+) [periplasm]
   Genes: CBFPGKDP_00029 or CBFPGKDP_00731 or CBFPGKDP_01265 or CBFPGKDP_02172

119. 4-hydroxyphenylacetaldehyde transport via diffusion (extracellular to periplasm) (4HOXPACDtex)
   (4-hydroxyphenyl)acetaldehyde [extracellular space] ⇌ (4-hydroxyphenyl)acetaldehyde [periplasm]
   Genes: CBFPGKDP_00029 or CBFPGKDP_00731 or CBFPGKDP_01265 or CBFPGKDP_02172

120. spermidine transport via diffusion (extracellular to periplasm) (SPMDtex)
   spermidine(3+) [extracellular space] ⇌ spermidine(3+) [periplasm]
   Genes: CBFPGKDP_02172 or CBFPGKDP_00029 or CBFPGKDP_00731 or CBFPGKDP_01265

121. ethanolamine transport via diffusion (extracellular) (ETHAtex)
   ethanolaminium(1+) [extracellular space] ⇌ ethanolaminium(1+) [periplasm]
   Genes: CBFPGKDP_00029 or CBFPGKDP_00731 or CBFPGKDP_01265 or CBFPGKDP_02172

122. glycerophosphserine transport via diffusion (extracellular to periplasm) (G3PStex)
   sn-glycero-3-phosphoserine(1-) [extracellular space] ⇌ sn-glycero-3-phosphoserine(1-) [periplasm]
   Genes: CBFPGKDP_00029 or CBFPGKDP_00731 or CBFPGKDP_01265 or CBFPGKDP_02172

123. succinate transport via diffusion (extracellular to periplasm) (SUCCtex)
   succinate(2-) [extracellular space] ⇌ succinate(2-) [periplasm]
   Genes: CBFPGKDP_00029 or CBFPGKDP_00731 or CBFPGKDP_01265 or CBFPGKDP_02172

124. sucrose transport transport via diffusion (extracellular to periplasm) (SUCRtex)
   sucrose [extracellular space] ⇌ sucrose [periplasm]
   Genes: CBFPGKDP_00029 or CBFPGKDP_00731 or CBFPGKDP_01265 or CBFPGKDP_02172

125. Glycerol-2-phosphate transport via diffusion (extracellular to periplasm) (GLYC2Ptex)
   glycerol 2-phosphate(2-) [extracellular space] ⇌ glycerol 2-phosphate(2-) [periplasm]
   Genes: CBFPGKDP_00029 or CBFPGKDP_00731 or CBFPGKDP_01265 or CBFPGKDP_02172

126. phospho-L-serine transport via diffusion (extracellular to periplasm) (PSERtex)
   O-phosphonato-L-serine(2-) [extracellular space] ⇌ O-phosphonato-L-serine(2-) [periplasm]
   Genes: CBFPGKDP_00029 or CBFPGKDP_00731 or CBFPGKDP_01265 or CBFPGKDP_02172

127. Tartrate transport via diffusion (extracellular to periplasm) (TARTRtex)
   L-tartrate(2-) [extracellular space] ⇌ L-tartrate(2-) [periplasm]
   Genes: CBFPGKDP_00029 or CBFPGKDP_00731 or CBFPGKDP_01265 or CBFPGKDP_02172

128. Ribose 5-phosphate transport via diffusion (extracellular to periplasm) (R5Ptex)
   D-ribofuranose 5-phosphate(2-) [extracellular space] ⇌ D-ribofuranose 5-phosphate(2-) [periplasm]
   Genes: CBFPGKDP_00029 or CBFPGKDP_00731 or CBFPGKDP_01265 or CBFPGKDP_02172

129. phospho-L-threonine transport via diffusion (extracellular to periplasm) (THRPtex)
   O-phosphonato-L-threonine(2-) [extracellular space] ⇌ O-phosphonato-L-threonine(2-) [periplasm]
   Genes: CBFPGKDP_00029 or CBFPGKDP_00731 or CBFPGKDP_01265 or CBFPGKDP_02172

130. phopho-L-tyrosine transport via diffusion (extracellular to periplasm) (TYRPtex)
   O(4)-phosphonatotyrosine(2-) [extracellular space] ⇌ O(4)-phosphonatotyrosine(2-) [periplasm]
   Genes: CBFPGKDP_00029 or CBFPGKDP_00731 or CBFPGKDP_01265 or CBFPGKDP_02172

131. taurine transport via diffusion (extracellular to periplasm) (TAURtex)
   taurine [extracellular space] ⇌ taurine [periplasm]
   Genes: CBFPGKDP_00029 or CBFPGKDP_00731 or CBFPGKDP_01265 or CBFPGKDP_02172

132. L-threonine transport via diffusion (extracellular to periplasm) (THRtex)
   L-threonine zwitterion [extracellular space] ⇌ L-threonine zwitterion [periplasm]
   Genes: CBFPGKDP_00029 or CBFPGKDP_00731 or CBFPGKDP_01265 or CBFPGKDP_02172

133. thymidine transport via diffusion (extracellular to periplasm) (THMDtex)
   thymidine [extracellular space] ⇌ thymidine [periplasm]
   Genes: CBFPGKDP_00029 or CBFPGKDP_00731 or CBFPGKDP_01265 or CBFPGKDP_02172

134. citrate transport via diffusion (extracellular to periplasm) (CITtex)
   citrate(3-) [extracellular space] ⇌ citrate(3-) [periplasm]
   Genes: CBFPGKDP_00029 or CBFPGKDP_00731 or CBFPGKDP_01265 or CBFPGKDP_02172